Steroid degradation in Sus scrofa
Subsystem of Path2Models BMID000000140513, a genome-scale metabolic model of Sus scrofa. It holds 2 reactions and 4 genes.
The model assigns no subsystems; reactions are grouped by the KEGG pathway of their KEGG reaction, so a group may be only a fragment of its pathway. Arrows are two-way because the pipeline did not curate directions.

1. Testosterone:NADP+ 17-oxidoreductase, EC 1.1.1.239, 1.1.1.51, 1.1.1.62, 1.1.1.63, 1.1.1.64
   H(+) + androstenedione + NADPH ⇌ testosterone + NADP(+)  (intracellular)
   Genes: HSD17B3 or HSD17B8 or HSD17B2 or HSD17B6

2. Testosterone:NAD+ 17-oxidoreductase, EC 1.1.1.239, 1.1.1.51, 1.1.1.62, 1.1.1.63
   H(+) + NADH(2-) + androstenedione ⇌ testosterone + NAD(+)  (intracellular)
   Genes: HSD17B8 or HSD17B2 or HSD17B6 or HSD17B3